A KEGG organism pathway
Organism: Patiriisocius sp. Uisw_017 (Prokaryotes > Bacteria > Bacteroidota > Patiriisocius)
Derived from the reference map by orthology, which does not show that the pathway is active here.
Only part of this genome's gene assignments is listed here.

[Reactions]
- 2-Oxoglutarate => Succinyl-CoA. 2-Oxoglutarate + CoA + NAD+ <=> Succinyl-CoA + CO2 + NADH + H+ (R08549, EC 1.2.1.105). Catalysed by dihydrolipoyl dehydrogenase: lpdA (ABXT67_11890), lpdA (ABXT67_15045).
- 2-Oxoadipate => Glutaryl-CoA. 2-Oxoadipate + CoA + NAD+ <=> Glutaryl-CoA + CO2 + NADH + H+ (R01933, EC 1.2.1.-). Catalysed by dihydrolipoyl dehydrogenase: lpdA.
- Pyruvate => Acetyl-CoA. Pyruvate + CoA + NAD+ <=> Acetyl-CoA + CO2 + NADH + H+ (R00209, EC 1.2.1.104). Catalysed by dihydrolipoyl dehydrogenase: lpdA.
- 3-Methyl-2-oxobutanoic acid => 2-Methylpropanoyl-CoA. 3-Methyl-2-oxobutanoic acid + CoA + NAD+ <=> 2-Methylpropanoyl-CoA + CO2 + NADH + H+ (R01210, EC 1.2.1.25). Catalysed by dihydrolipoyl dehydrogenase: lpdA.
- (S)-3-Methyl-2-oxopentanoic acid => (S)-2-Methylbutanoyl-CoA. (S)-3-Methyl-2-oxopentanoic acid + CoA + NAD+ <=> (S)-2-Methylbutanoyl-CoA + CO2 + NADH + H+ (R03171, EC 1.2.1.25). Catalysed by dihydrolipoyl dehydrogenase: lpdA.
- 4-Methyl-2-oxopentanoate => 3-Methylbutanoyl-CoA. 4-Methyl-2-oxopentanoate + CoA + NAD+ <=> 3-Methylbutanoyl-CoA + CO2 + NADH + H+ (R01651, EC 1.2.1.25). Catalysed by dihydrolipoyl dehydrogenase: lpdA.

Name of this pathway: 2-Oxocarboxylic acid metabolism - Patiriisocius sp. Uisw_017
KEGG pathway pati01210
Class: Pathway map
